A KEGG organism pathway
Organism: Brucella suis bv. 2 PT09143 (Prokaryotes > Bacteria > Alphaproteobacteria > Brucella)
Genes are placed on KEGG's reference pathway by orthology. The organism may not use every step.

Reactions:
* Trinitrotoluene => 4-Hydroxylamino-2,6-dinitrotoluene. Trinitrotoluene + 2 NADPH + 2 H+ <=> 4-Hydroxylamino-2,6-dinitrotoluene + 2 NADP+ + H2O (R08014, EC 1.-.-.-). Catalysed by N-ethylmaleimide reductase: BSPT1_II0845.
* Trinitrotoluene => 4-Hydroxylamino-2,6-dinitrotoluene. Trinitrotoluene + 2 NADH + 2 H+ <=> 4-Hydroxylamino-2,6-dinitrotoluene + 2 NAD+ + H2O (R08017, EC 1.-.-.-). Catalysed by N-ethylmaleimide reductase: BSPT1_II0845.
* Trinitrotoluene => 2-Hydroxylamino-4,6-dinitrotoluene. Trinitrotoluene + 2 NADH + 2 H+ <=> 2-Hydroxylamino-4,6-dinitrotoluene + 2 NAD+ + H2O (R08042, EC 1.-.-.-). Catalysed by N-ethylmaleimide reductase: BSPT1_II0845.

This pathway is Nitrotoluene degradation - Brucella suis bv. 2 PT09143.
KEGG pathway bsup00633
Class: Metabolism > Xenobiotics biodegradation and metabolism
